One subsystem of Lactobacillus casei strain MJA 12 (Tjmoutinho/Lactobacillus), a genome-scale metabolic model of Lacticaseibacillus casei: 13 reactions and 14 genes.
The model file names no subsystems; reactions are grouped by the subsystem or pathway that their identifiers have in BiGG, VMH, KEGG or MetaCyc, so a group may be only a fragment of its pathway.

reaction | equation | compartment | EC | gene rule | PMID
Succinate-semialdehyde:NADP+ oxidoreductase | H2O + NADP + 4-Oxobutanoate -> NADPH + Succinate + 2 H+ | cytosol | 1.2.1.16, 1.2.1.79 | 1582__SBML_DOTWSBML_DOT__peg_._1154 | -
N-Acetyl-L-aspartate amidohydrolase | H2O + N-Acetyl-L-aspartate <-> Acetate + L-Aspartate | cytosol | 3.5.1.15 | 1582__SBML_DOTWSBML_DOT__peg_._269 | -
L-Aspartate:2-oxoglutarate aminotransferase | 2-Oxoglutarate + L-Aspartate <-> L-Glutamate + Oxaloacetate | cytosol | 2.6.1.1 | 1582__SBML_DOTWSBML_DOT__peg_._2793 or 1582__SBML_DOTWSBML_DOT__peg_._907 | -
L-Glutamate:ammonia ligase (ADP-forming) | ATP + NH3 + L-Glutamate -> ADP + Phosphate + L-Glutamine + H+ | cytosol | 6.3.1.2 | 1582__SBML_DOTWSBML_DOT__peg_._1069 | -
L-Glutamate:NADP+ oxidoreductase (transaminating) | NADP + 2 L-Glutamate <-> NADPH + 2-Oxoglutarate + L-Glutamine + H+ | cytosol | 1.4.1.13 | 1582__SBML_DOTWSBML_DOT__peg_._1648 and 1582__SBML_DOTWSBML_DOT__peg_._1649 | -
L-Glutamate:NADP+ oxidoreductase (deaminating) | H2O + NADP + L-Glutamate <-> NADPH + NH3 + 2-Oxoglutarate + H+ | cytosol | 1.4.1.3, 1.4.1.4 | 1582__SBML_DOTWSBML_DOT__peg_._327 | -
L-Citrulline:L-aspartate ligase (AMP-forming) | ATP + L-Aspartate + Citrulline <-> PPi + AMP + 2 H+ + L-Argininosuccinate | cytosol | 6.3.4.5 | 1582__SBML_DOTWSBML_DOT__peg_._218 | -
2-(Nomega-L-arginino)succinate arginine-lyase (fumarate-forming) | L-Argininosuccinate <-> L-Arginine + Fumarate | cytosol | 4.3.2.1 | 1582__SBML_DOTWSBML_DOT__peg_._217 | -
L-Aspartate ammonia-lyase | L-Aspartate <-> NH3 + Fumarate | cytosol | 3.5.1.38, 4.3.1.1 | 1582__SBML_DOTWSBML_DOT__peg_._526 | -
Succinate-semialdehyde:NAD+ oxidoreductase | H2O + NAD + 4-Oxobutanoate -> NADH + Succinate + 2 H+ | cytosol | 1.2.1.16, 1.2.1.24 | 1582__SBML_DOTWSBML_DOT__peg_._1154 | -
Carbon-dioxide:ammonia ligase (ADP-forming,carbamate-phosphorylating) | H2O + 2 ATP + CO2 + NH3 <-> 2 ADP + Phosphate + 3 H+ + Carbamoylphosphate | cytosol | 6.3.4.16, 6.3.4.16- | 1582__SBML_DOTWSBML_DOT__peg_._1633 | -
L-Alanine:NAD+ oxidoreductase (deaminating) | H2O + NAD + L-Alanine <-> NADH + NH3 + Pyruvate + H+ | cytosol | 1.4.1.1 | 1582__SBML_DOTWSBML_DOT__peg_._19 | -
L-Asparagine amidohydrolase | H2O + L-Asparagine -> NH3 + L-Aspartate | cytosol | 3.5.1.1, 3.5.1.38 | 1582__SBML_DOTWSBML_DOT__peg_._1181 | -

Genes: 1582__SBML_DOTWSBML_DOT__peg_._1154, 1582__SBML_DOTWSBML_DOT__peg_._217, 1582__SBML_DOTWSBML_DOT__peg_._269, 1582__SBML_DOTWSBML_DOT__peg_._1069, 1582__SBML_DOTWSBML_DOT__peg_._1633, 1582__SBML_DOTWSBML_DOT__peg_._327, 1582__SBML_DOTWSBML_DOT__peg_._19, 1582__SBML_DOTWSBML_DOT__peg_._2793, 1582__SBML_DOTWSBML_DOT__peg_._907, 1582__SBML_DOTWSBML_DOT__peg_._218, 1582__SBML_DOTWSBML_DOT__peg_._1648, 1582__SBML_DOTWSBML_DOT__peg_._1649, 1582__SBML_DOTWSBML_DOT__peg_._1181, 1582__SBML_DOTWSBML_DOT__peg_._526

Subsystem: Alanine, aspartate and glutamate metabolism